One subsystem of SRR9220271.asm1 (Gibbons-Lab/2021_microbiome_course_data), a genome-scale metabolic model of an organism or community that the file does not name: 64 reactions and 2 genes.
The model file names no subsystems; reactions are grouped by the subsystem or pathway that their identifiers have in BiGG, VMH, KEGG or MetaCyc, so a group may be only a fragment of its pathway.

- 2',3'-Cyclic AMP [extracellular space] <-> 2',3'-Cyclic AMP [periplasm]. 23cAMP transport via diffusion (extracellular to periplasm), no gene assigned.
- 2',3'-Cyclic CMP [extracellular space] <-> 2',3'-Cyclic CMP [periplasm]. 23cCMP transport via diffusion (extracellular to periplasm), no gene assigned.
- 2',3'-Cyclic GMP [extracellular space] <-> 2',3'-Cyclic GMP [periplasm]. 23cGMP transport via diffusion (extracellular to periplasm), no gene assigned.
- 2',3'-Cyclic UMP [extracellular space] <-> 2',3'-Cyclic UMP [periplasm]. 23cUMP transport via diffusion (extracellular to periplasm), no gene assigned.
- N-Acetyl-D-mannosamine [extracellular space] <-> N-Acetyl-D-mannosamine [periplasm]. N-acetyl-D-mannosamine transport via diffusion (extracellular to periplasm), no gene assigned.
- N-Acetylmuramate [extracellular space] -> N-Acetylmuramate [periplasm]. N-acetylmuramate transport via diffusion (extracellular to periplasm), no gene assigned.
- Adenine [extracellular space] <-> Adenine [periplasm]. Adenine transport via diffusion (extracellular to periplasm), no gene assigned.
- Agmatine [extracellular space] <-> Agmatine [periplasm]. Agmatine transport via diffusion (extracellular to periplasm), no gene assigned.
- D-Allose [extracellular space] <-> D-Allose [periplasm]. Allose transport via diffusion (extracellular to periplasm), no gene assigned.
- N-Acetyl-D-glucosamine(anhydrous)N-Acetylmuramic acid [extracellular space] <-> N-Acetyl-D-glucosamine(anhydrous)N-Acetylmuramic acid [periplasm]. GlcNAc-anhMurNAc transport via diffusion (extracellular to periplasm), no gene assigned.
- Arbutin [extracellular space] -> Arbutin [periplasm]. Arbutin transport via diffusion (extracellular to periplasm), no gene assigned.
- L-Asparagine [extracellular space] <-> L-Asparagine [periplasm]. L-asparagine transport via diffusion (extracellular to periplasm), no gene assigned.
- Beta-Alanine [extracellular space] <-> Beta-Alanine [periplasm]. Beta-alanine transport via diffusion (extracellular to periplasm), no gene assigned.
- Calcium [extracellular space] <-> Calcium [periplasm]. Calcium (Ca+2) transport via diffusion (extracellular to periplasm) (EC 3.6.3.8), no gene assigned.
- Cadmium [extracellular space] <-> Cadmium [periplasm]. Cadmium (Cd+2) transport via diffusion (extracellular to periplasm), no gene assigned.
- N,N'-diacetylchitobiose [extracellular space] <-> N,N'-diacetylchitobiose [periplasm]. Chitobiose transport via diffusion (extracellular to periplasm), no gene assigned.
- Chloride [extracellular space] <-> Chloride [periplasm]. Chloride (Cl-1) transport via diffusion (extracellular to periplasm), no gene assigned.
- CO2 [extracellular space] <-> CO2 [periplasm]. CO2 transport via diffusion (extracellular to periplasm), spontaneous (no gene).
- DAMP [extracellular space] <-> DAMP [periplasm]. DAMP transport via diffusion (extracellular to periplasm), no gene assigned.
- DCMP [extracellular space] <-> DCMP [periplasm]. DCMP transport via diffusion (extracellular to periplasm), no gene assigned.
- D-Serine [extracellular space] <-> D-Serine [periplasm]. D-serine transport via diffusion (extracellular to periplasm), no gene assigned.
- DTMP [extracellular space] <-> DTMP [periplasm]. DTMP transport via diffusion (extracellular to periplasm), no gene assigned.
- DUMP [extracellular space] <-> DUMP [periplasm]. DUMP transport via diffusion (extracellular to periplasm), no gene assigned.
- Fe2+ [extracellular space] <-> Fe2+ [periplasm]. Iron (II) transport via diffusion (extracellular to periplasm), encoded by k141_49_191.
- Fumarate [extracellular space] <-> Fumarate [periplasm]. Fumarate transport via diffusion (extracellular to periplasm), no gene assigned.
- Sn-Glycero-3-phosphocholine [extracellular space] <-> Sn-Glycero-3-phosphocholine [periplasm]. Glycero-3-phosphocholine transport via diffusion (extracellular to periplasm), no gene assigned.
- Sn-Glycero-3-phosphoethanolamine [extracellular space] <-> Sn-Glycero-3-phosphoethanolamine [periplasm]. Glycero-3-phosphoethanolamine transport via diffusion (extracellular to periplasm), no gene assigned.
- Glycerophosphoglycerol [extracellular space] <-> Glycerophosphoglycerol [periplasm]. Glycerophoglycerol transport via diffusion (extracellular to periplasm), no gene assigned.
- Sn-Glycero-3-phospho-1-inositol [extracellular space] <-> Sn-Glycero-3-phospho-1-inositol [periplasm]. Glycero-3-phospho-1-inositol transport via diffusion (extracellular to periplasm), no gene assigned.
- Glycerophosphoserine [extracellular space] <-> Glycerophosphoserine [periplasm]. Glycerophosphserine transport via diffusion (extracellular to periplasm), no gene assigned.
- D-Glucosamine [extracellular space] <-> D-Glucosamine [periplasm]. D-glucosamine transport via diffusion (extracellular to periplasm), no gene assigned.
- L-Glutamine [extracellular space] <-> L-Glutamine [periplasm]. L-glutamine transport via diffusion (extracellular to periplasm), no gene assigned.
- Glycine betaine [extracellular space] <-> Glycine betaine [periplasm]. Glycine betaine transport via diffusion (extracellular to periplasm), no gene assigned.
- Guanosine [extracellular space] <-> Guanosine [periplasm]. Guanosine transport via diffusion (extracellular to periplasm), no gene assigned.
- H2O [extracellular space] <-> H2O [periplasm]. H2O transport via diffusion (extracellular to periplasm), spontaneous (no gene).
- L-Histidine [extracellular space] <-> L-Histidine [periplasm]. L-histidine transport via diffusion (extracellular to periplasm), no gene assigned.
- Hexanoate (n-C6:0) [extracellular space] <-> Hexanoate (n-C6:0) [periplasm]. Hexanoate transport via diffusion (extracellular to periplasm), no gene assigned.
- IMP [extracellular space] <-> IMP [periplasm]. IMP transport via diffusion (extracellular to periplasm), no gene assigned.
- Myo-Inositol [extracellular space] <-> Myo-Inositol [periplasm]. Inositol transport via diffusion (extracellular to periplasm), no gene assigned.
- L-Lysine [extracellular space] <-> L-Lysine [periplasm]. L-lysine transport via diffusion (extracellular to periplasm), no gene assigned.
- 2(alpha-D-Mannosyl)-D-glycerate [extracellular space] <-> 2(alpha-D-Mannosyl)-D-glycerate [periplasm]. 2-O-alpha-mannosyl-D-glycerate transport via diffusion (extracellular to periplasm), no gene assigned.
- D-Mannose [extracellular space] <-> D-Mannose [periplasm]. D-mannose transport via diffusion (extracellular to periplasm), no gene assigned.
- Magnesium [extracellular space] <-> Magnesium [periplasm]. Magnesium (Mg+2) transport via diffusion (extracellular to periplasm), no gene assigned.
- Ammonium [extracellular space] <-> Ammonium [periplasm]. Ammonia transport via diffusion (extracellular to periplasm), spontaneous (no gene).
- Nickel [extracellular space] <-> Nickel [periplasm]. Nickel transport via diffusion (extracellular to periplasm), no gene assigned.
- O2 [extracellular space] <-> O2 [periplasm]. Oxygen transport via diffusion (extracellular to periplasm), spontaneous (no gene).
- Ornithine [extracellular space] <-> Ornithine [periplasm]. Ornithine transport via diffusion (extracellular to periplasm), no gene assigned.
- Phenylacetaldehyde [extracellular space] <-> Phenylacetaldehyde [periplasm]. Phenethylacetaldehyde transport via diffusion (extracellular to periplasm), no gene assigned.
- Phenethylamine [extracellular space] <-> Phenethylamine [periplasm]. Phenethylamine transport via diffusion (extracellular to periplasm), no gene assigned.
- L-Phenylalanine [extracellular space] <-> L-Phenylalanine [periplasm]. L-phenylalanine transport via diffusion (extracellular to periplasm), no gene assigned.
- L-Proline [extracellular space] <-> L-Proline [periplasm]. L-proline transport via diffusion (extracellular to periplasm), no gene assigned.
- Putrescine [extracellular space] <-> Putrescine [periplasm]. Putrescine transport via diffusion (extracellular to periplasm), no gene assigned.
- Raffinose [extracellular space] <-> Raffinose [periplasm]. Raffinose transport transport via diffusion extracellular to periplasm, no gene assigned.
- D-Ribose [extracellular space] <-> D-Ribose [periplasm]. Ribose transport via diffusion (extracellular to periplasm), no gene assigned.
- Sulfate [extracellular space] <-> Sulfate [periplasm]. Sulfate transport via diffusion (extracellular to periplasm), encoded by k141_27_21.
- Spermidine [extracellular space] <-> Spermidine [periplasm]. Spermidine transport via diffusion (extracellular to periplasm), no gene assigned.
- Sucrose [extracellular space] <-> Sucrose [periplasm]. Sucrose transport transport via diffusion (extracellular to periplasm), no gene assigned.
- Thiamin [extracellular space] <-> Thiamin [periplasm]. Thiamine transport via diffusion (extracellular to periplasm), no gene assigned.
- L-Threonine [extracellular space] <-> L-Threonine [periplasm]. L-threonine transport via diffusion (extracellular to periplasm), no gene assigned.
- Trehalose [extracellular space] <-> Trehalose [periplasm]. Trehalose transport via diffusion (extracellular to periplasm), no gene assigned.
- L-Tryptophan [extracellular space] <-> L-Tryptophan [periplasm]. L-tryptophan transport via diffusion (extracellular to periplasm), no gene assigned.
- L-Tyrosine [extracellular space] <-> L-Tyrosine [periplasm]. L-tyrosine transport via diffusion (extracellular to periplasm), no gene assigned.
- UDP-N-acetyl-D-glucosamine [extracellular space] <-> UDP-N-acetyl-D-glucosamine [periplasm]. UDP-N-acetyl-D-glucosamine transport via diffusion (extracellular to periplasm), no gene assigned.
- Urate [extracellular space] <-> Urate [periplasm]. Uric acid transport, no gene assigned.

Subsystem: Transport, Outer Membrane Porin